KBase model GCF_000010145.1: Valine, leucine and isoleucine degradation
Organism: Limosilactobacillus fermentum IFO 3956
8 reactions and 4 genes.
The model file names no subsystems; reactions are grouped by the subsystem or pathway that their identifiers have in BiGG, VMH, KEGG or MetaCyc, so a group may be only a fragment of its pathway.

1. (2S,3S)-3-hydroxy-2-methylbutanoyl-CoA:NAD+ oxidoreductase (rxn02933_c0), EC 1.1.1.178, 1.1.1.35
   NAD + 2-methyl-3-hydroxy-butyryl-CoA <-> NADH + H+ + 2-Methylacetoacetyl-CoA  (cytosol)
   Genes: LAF_RS05755

2. acetyl-CoA:propanoyl-CoA 2-C-acetyltransferase (rxn00676_c0), EC 2.3.1.16, 2.3.1.9
   Acetyl-CoA + Propionyl-CoA <-> CoA + 2-Methylacetoacetyl-CoA  (cytosol)
   Genes: LAF_RS05715

3. L-Isoleucine:2-oxoglutarate aminotransferase (rxn01575_c0), EC 2.6.1.42
   2-Oxoglutarate + L-Isoleucine <-> L-Glutamate + 3MOP  (cytosol)
   Genes: LAF_RS05355 and LAF_RS02015

4. L-Valine:2-oxoglutarate aminotransferase (rxn00903_c0), EC 2.6.1.42, 2.6.1.6
   2-Oxoglutarate + L-Valine <-> L-Glutamate + 3-Methyl-2-oxobutanoate  (cytosol)
   Genes: LAF_RS05355 and LAF_RS02015

5. L-Leucine:2-oxoglutarate aminotransferase (rxn00806_c0), EC 2.6.1.42, 2.6.1.6, 2.6.1.67
   2-Oxoglutarate + L-Leucine <-> L-Glutamate + 4MOP  (cytosol)
   Genes: LAF_RS05355 and LAF_RS02015

6. (2S,3S)-3-Hydroxy-2-methylbutanoyl-CoA hydro-liase (rxn02934_c0), EC 4.2.1.17
   2-methyl-3-hydroxy-butyryl-CoA -> H2O + Tiglyl-CoA  (cytosol)

7. (S)-3-Hydroxy-3-methylglutaryl-CoA hydro-lyase (trans-3-methylglutaconyl-CoA-forming) (rxn01504_c0), EC 4.2.1.18
   HMG-CoA -> H2O + 3-Methylglutaconyl-CoA  (cytosol)

8. 3-Methylcrotonoyl-CoA:carbon-dioxide ligase (ADP-forming) (rxn02889_c0), EC 6.4.1.4
   ADP + Phosphate + H+ + 3-Methylglutaconyl-CoA -> ATP + H2CO3 + Dimethylacryloyl-CoA  (cytosol)

Genes: LAF_RS05755, LAF_RS05355, LAF_RS02015, LAF_RS05715